Cardiolipin Biosynthesis CL(16:0/17:0/i-24:0/25:0) (SMP0223988)

Organism: Homo sapiens
Category: Metabolite Pathway / Metabolic

Description
Cardiolipin (CL) is an important component of the inner mitochondrial membrane where it constitutes about 20% of the total lipid composition. It is essential for the optimal function of numerous enzymes that are involved in mitochondrial energy metabolism (Wikipedia). Cardiolipin biosynthesis occurs mainly in the mitochondria, but there also exists an alternative synthesis route for CDP-diacylglycerol that takes place in the endoplasmic reticulum. This second route may supplement this pathway. All membrane-localized enzymes are coloured dark green in the image. First, dihydroxyacetone phosphate (or glycerone phosphate) from glycolysis is used by the cytosolic enzyme glycerol-3-phosphate dehydrogenase [NAD(+)] to synthesize sn-glycerol 3-phosphate. Second, the mitochondrial outer membrane enzyme glycerol-3-phosphate acyltransferase esterifies an acyl-group to the sn-1 position of sn-glycerol 3-phosphate to form 1-acyl-sn-glycerol 3-phosphate (lysophosphatidic acid or LPA). Third, the enzyme 1-acyl-sn-glycerol-3-phosphate acyltransferase converts LPA into phosphatidic acid (PA or 1,2-diacyl-sn-glycerol 3-phosphate) by esterifying an acyl-group to the sn-2 position of the glycerol backbone. PA is then transferred to the inner mitochondrial membrane to continue cardiolipin synthesis. Fourth, magnesium-dependent phosphatidate cytidylyltransferase catalyzes the conversion of PA into CDP-diacylglycerol. Fifth, CDP-diacylglycerol--glycerol-3-phosphate 3-phosphatidyltransferase synthesizes phosphatidylglycerophosphate (PGP). Sixth, phosphatidylglycerophosphatase and protein-tyrosine phosphatase dephosphorylates PGP to form phosphatidylglycerol (PG). Last, cardiolipin synthase catalyzes the synthesis of cardiolipin by transferring a phosphatidyl group from a second CDP-diacylglycerol to PG. It requires a divalent metal cation cofactor.

References
PMID 16678169, PMID 21173190, PMID 22409430, PMID 16460752, PMID 24549054, PMID 7772607, PMID 14702039, PMID 17974005